One subsystem of Gut microbiome atlas model msp_0464, a genome-scale metabolic model of [Eubacterium] ramulus 2 (metagenomic species pangenome msp_0464): 6 reactions.
The model file names no subsystems; reactions are grouped by the subsystem or pathway that their identifiers have in BiGG, VMH, KEGG or MetaCyc, so a group may be only a fragment of its pathway.

reaction | equation | compartment | EC | gene rule | PMID
Acetyl-CoA:acetyl-CoA C-acetyltransferase | CoA + 3-Oxohexanoyl-CoA → Acetyl-CoA + Butyryl-CoA | cytosol | 2.3.1.9, 2.3.1.16 | - | -
Octanoyl-CoA:acetyl-CoA C-acyltransferase | CoA + 3-Oxodecanoyl-CoA → Acetyl-CoA + Octanoyl-CoA | cytosol | 2.3.1.16 | - | -
myristoyl-CoA:acetylCoA C-myristoyltransferase | CoA + 3-Oxopalmitoyl-CoA → Acetyl-CoA + Myristoyl-CoA | cytosol | 2.3.1.16, 2.3.1.155 | - | -
Decanoyl-CoA:acetyl-CoA C-acyltransferase | CoA + 3-Oxododecanoyl-CoA → Acetyl-CoA + Decanoyl-CoA | cytosol | 2.3.1.16 | - | -
Hexanoyl-CoA:acetyl-CoA C-acyltransferase | CoA + 3-Oxooctanoyl-CoA → Acetyl-CoA + Hexanoyl-CoA | cytosol | 2.3.1.16 | - | -
Lauroyl-CoA:acetyl-CoA C-acyltransferase | CoA + 3-Oxotetradecanoyl-CoA → Acetyl-CoA + Lauroyl-CoA | cytosol | 2.3.1.16 | - | -

Subsystem: Fatty acid elongation